Generated by homology with MetaCyc database (JunGeng/Microbiota-D3): 3-hydroxypropanoate cycle
Organism: Bacteroides ovatus
5 reactions and 8 genes.

- hydrogencarbonate + H+ <-> CO2 + H2O in the system. carbonic anhydrase;carbonate dehydratase;beta-carbonic anhydrase (EC 4.2.1.1), encoded by Bovatus_RS08600. PMID 2433278.
- 3-oxopropanoate + NADPH + H+ -> 3-hydroxypropanoate + NADP+ in the system. malonic semialdehyde reductase;malonate semialdehyde reductase;3-hydroxypropionate:NADP+ oxidoreductase (EC 1.1.1.298), encoded by Bovatus_RS01250.
- ATP + hydrogencarbonate + propanoyl-CoA <-> ADP + (S)-methylmalonyl-CoA + H+ + phosphate in the system. propionyl-CoA carboxylase;propionyl CoA carboxylase (EC 6.4.1.3), encoded by Bovatus_RS09460 or Bovatus_RS07315 or Bovatus_RS08625.
- (R)-methylmalonyl-CoA <-> (S)-methylmalonyl-CoA in the system. methylmalonyl-CoA epimerase;DL-methylmalonyl-CoA racemase;methylmalonyl CoA epimerase (EC 5.1.99.1), encoded by mce.
- (R)-methylmalonyl-CoA <-> succinyl-CoA in the system. methylmalonyl-CoA mutase (EC 5.4.99.2), encoded by mutA or scpA.